Urea cycle in Escherichia coli 96 0428
Subsystem of AGORA2 Escherichia coli 96 0428, a genome-scale metabolic model of Escherichia coli 96 0428, version 2.01. It holds 9 reactions and 19 genes.

1. N-acetylglutamate synthase, EC 2.3.1.1
   Acetyl-CoA + L-glutamate => N-acetyl-L-glutamate(2-) + CoA + H+  (cytosol)
   Genes: 1005410.3.3602_1.peg
   MetaNetX MNXR30582

2. Acetylornithine deacetylase, reversible, EC 3.5.1.14, 3.5.1.16
   N(2)-acetyl-L-ornithine + H2O <=> Acetate + Ornithine  (cytosol)
   Genes: 1005410.3.1915.peg or 1005410.3.2351_10.peg or 1005410.3.3435.peg or 1005410.3.4155.peg
   MetaNetX MNXR30607

3. Glycine Amidinotransferase, Cytosolic, EC 2.1.4.1
   L-arginine + Glycine <=> guanidinoacetic acid + Ornithine  (cytosol)
   Genes: BE38_RS23100 or BE38_RS09120 or BE38_RS01615 or BE38_RS18950
   MetaNetX MNXR100312

4. ornithine carbamoyltransferase, EC 2.1.3.3
   Carbamoyl phosphate + Ornithine <=> L-citrulline + H+ + phosphate  (cytosol)
   Genes: 1005410.3.5202_21.peg
   MetaNetX MNXR51003

5. Ornithine Decarboxylase, EC 4.1.1.17
   H+ + Ornithine => CO2 + Putrescine  (cytosol)
   Genes: (WP_001508057.1 or BE38_RS03615 or BE38_RS06705 or WP_001459256.1) or (BE38_RS07390 or WP_001120698.1)
   Rhea 22967; KEGG R00670; MetaNetX MNXR102209

6. Spermidine Synthase, EC 2.5.1.16
   S-Adenosylmethioninamine + Putrescine => 5-Methylthioadenosine + H+ + Spermidine  (cytosol)
   Genes: BE38_RS22565
   KEGG R01920; MetaNetX MNXR95860

7. N-acetyl-g-glutamyl-phosphate reductase, EC 1.2.1.38
   2-acetamido-5-oxopentanoate + NADP+ + phosphate <=> N-acetyl-L-gamma-glutamyl phosphate(3-) + H+ + NADPH  (cytosol)
   Genes: 1005410.3.4891.peg
   MetaNetX MNXR571

8. L-Glutamate 5-Semialdehyde Dehydratase (Spontaneous)
   L-Glutamate 5-semialdehyde => 1-Pyrroline-5-carboxylate + H2O + H+  (cytosol)
   Rhea 28237; KEGG R03314; MetaNetX MNXR99897

9. L-Glutamine:Pyruvate Aminotransferase, EC 2.6.1.15
   L-glutamine + Pyruvate => 2-oxoglutaramate + L-alanine  (cytosol)
   Genes: WP_000069223.1
   KEGG R00576; MetaNetX MNXR105309